Organism: Saccharomyces cerevisiae
Category: Metabolite Pathway / Metabolic

Description
The biosynthesis of cardiolipin (CL) begins in the endoplasmic reticulum. Glycerone phosphate interacts with an NADPH resulting in the release of NADP and glycerol 3-phosphate. Glycerol 3-phosphate reacts with glycerol-3-phosphate O-acyltransferase resulting in the release of 1-acyl-sn-glycerol 3-phosphate (lysophosphatidic acid or LysoPA). The resulting compound reacts with an acyl-CoA via lysophosphatidate acyltransferase, resulting in the release of a phosphatidic acid (PA or 1,2-diacyl-sn-glycerol 3-phosphate). Phosphatidic acid is transported to the mitochondrial outer membrane. Once in, it gets transported into the mitochondrial inner membrane. The phosphatidic acid reacts with cytidine triphosphate through a phosphatidate cytidyltransferase resulting in the release of a CDP-diacylglycerol (CDP-DG). The resulting compound reacts with a glycerol 3-phosphate through a CDP-diacylglycerol-glycerol-3-phosphate 3-phosphatidyltransferase resulting in the release of cytidine monophosphate and phosphatidylglycerophosphate (PGP). PGP reacts with phosphatidylglycerophosphatase GEP4 resulting in the release of phosphatidylglycerol (PG). PG reacts with a CDP-DG through a cardiolipin synthase resulting in the release of CL and cytidine monophosphate. Cardiolipin remodelling begins with the removal of an acyl chain to form 1-monolysocardiolipin (1-MLCL) via the lipase Cld1p. This is followed by the enzyme Taz1p transferring an acyl chain from a phospholipid (e.g. phosphatidylcholine) to reform cardiolipin.

Reactions
1. Hydrogen Ion + Glycerone phosphate + NADPH => NADP + Glycerol 3-phosphate
2. (2E)-Hexadecenoyl-CoA + Glycerol 3-phosphate => Coenzyme A + 1-palmitoylglycerol 3-phosphate; catalyst: Glycerol-3-phosphate O-acyltransferase (GPT2, SCT1)
3. Palmityl-CoA + 1-palmitoylglycerol 3-phosphate => Coenzyme A + PA(15:1(9Z)/16:0); catalyst: oleoyl-CoA: lysophosphatidate acyltransferase (LOA1, ALE1, TGL4, SLC1, TGL5)
4. Transport: PA(15:1(9Z)/16:0) [Mitochondrial Outer Membrane] => PA(15:1(9Z)/16:0) [Inner Membrane]; transporter: Ups1/Mdm35p heterodimer (UPS1, MDM35)
5. Transport: PA(15:1(9Z)/16:0) [Endoplasmic Reticulum] => PA(15:1(9Z)/16:0) [Mitochondrial Outer Membrane]; transporter: ERMES COMPLEX (MMM1, MDM12, MDM10, MDM34)
6. Cytidine triphosphate + Hydrogen Ion + PA(15:1(9Z)/16:0) => CDP-DG(15:1(9Z)/16:0) + Pyrophosphate; catalyst: Phosphatidate cytidylyltransferase (CDS1, TAM41); EC 2.7.7.41
7. CDP-DG(15:1(9Z)/16:0) + Glycerol 3-phosphate => Cytidine monophosphate + PGP(15:1(9Z)/16:0) + Hydrogen Ion; catalyst: CDP-diacylglycerol--glycerol-3-phosphate 3-phosphatidyltransferase (PGS1); EC 2.7.8.5
8. PGP(15:1(9Z)/16:0) + Water => PG(15:1(9Z)/16:0) + Phosphate; catalyst: Phosphatidylglycerophosphatase GEP4, mitochondrial (GEP4); EC 3.1.3.27
9. PG(15:1(9Z)/16:0) + CDP-DG(16:1(11Z)/25:1(9Z)) => Cytidine monophosphate + Hydrogen Ion + CL(15:1(9Z)/16:0/16:1(11Z)/25:1(9Z)); catalyst: Cardiolipin synthase (CMP-forming) (CRD1); EC 2.7.8.41
10. CL(15:1(9Z)/16:0/16:1(11Z)/25:1(9Z)) => CL(15:1(9Z)/16:0/16:1(11Z)/25:1(9Z)) (the change is not specified)
11. CL(15:1(9Z)/16:0/16:1(11Z)/25:1(9Z)) => 1-MLCL(0:0/16:0/16:0/16:0); catalyst: lipase Cldp1 (CENPK1137D_3078)
12. 1-MLCL(0:0/16:0/16:0/16:0) => 2-MLCL(16:0/16:0/16:0/0:0)
13. 2-MLCL(16:0/16:0/16:0/0:0) => 2-MLCL(16:0/16:0/16:0/0:0) (the change is not specified)
14. 2-MLCL(16:0/16:0/16:0/0:0) => CL(15:1(9Z)/16:0/16:1(11Z)/25:1(9Z)); catalyst: transacylase Taz1p (CENPK1137D_1833)

Proteins
Glycerol-3-phosphate O-acyltransferase 2 (GPT2, P36148); Glycerol-3-phosphate O-acyltransferase 1 (SCT1, P32784); acyl-CoA:lyso-phospholipid acyltransferase (ALE1, Q08548); Probable 1-acyl-sn-glycerol-3-phosphate acyltransferase (SLC1, P33333); Lipase 4 (TGL4, P36165); Lysophosphatidic acid:oleoyl-CoA acyltransferase 1 (LOA1, Q06508); Lipase 5 (TGL5, Q12043); CDP-diacylglycerol--glycerol-3-phosphate 3-phosphatidyltransferase (PGS1, P25578); Phosphatidate cytidylyltransferase, mitochondrial (TAM41, P53230); Phosphatidylglycerophosphatase GEP4, mitochondrial (GEP4, P38812); Protein UPS1, mitochondrial (UPS1, Q05776); Mitochondrial distribution and morphology protein 34 (MDM34, P53083); Phosphatidate cytidylyltransferase (CDS1, P38221); Mitochondrial distribution and morphology protein 35 (MDM35, O60200); Maintenance of mitochondrial morphology protein 1 (MMM1, P41800); Mitochondrial distribution and morphology protein 10 (MDM10, P18409); Mitochondrial distribution and morphology protein 12 (MDM12, Q92328); Cardiolipin synthase (CMP-forming) (CRD1, Q07560); lipase Cldp1 (CENPK1137D_3078, N1P9W4); transacylase Taz1p (CENPK1137D_1833, N1NWI7)

Metabolites
(2E)-Hexadecenoyl-CoA; 1-MLCL(0:0/16:0/16:0/16:0); 1-palmitoylglycerol 3-phosphate; 2-MLCL(16:0/16:0/16:0/0:0); CDP-DG(15:1(9Z)/16:0); CDP-DG(16:1(11Z)/25:1(9Z)); CL(15:1(9Z)/16:0/16:1(11Z)/25:1(9Z)); Coenzyme A; Cytidine monophosphate; Cytidine triphosphate; Glycerol 3-phosphate; Glycerone phosphate; Hydrogen Ion; NADP; NADPH; PA(15:1(9Z)/16:0); PG(15:1(9Z)/16:0); PGP(15:1(9Z)/16:0); Palmityl-CoA; Phosphate; Pyrophosphate; Water

References
PMID 8196651, PMID 7961476, PMID 15210723, PMID 7476212, PMID 8789261, PMID 9169874, PMID 11544256, PMID 8196765, PMID 24374639, PMID 7608137, PMID 1332308, PMID 8972579, PMID 8203164

Pathway: Cardiolipin Biosynthesis CL(15:1(9Z)/16:0/16:1(11Z)/25:1(9Z)) (SMP0011469, PW012327)